One subsystem of 2702.462 (emmamglass/bacterialvaginosis_interactions), a genome-scale metabolic model of Gardnerella vaginalis: 6 reactions and 5 genes.
The model file names no subsystems; reactions are grouped by the subsystem or pathway that their identifiers have in BiGG, VMH, KEGG or MetaCyc, so a group may be only a fragment of its pathway.
Identifiers like gva:HMPREF0424_1133 are KEGG genes, often of other species, which seem to stand in for this genome's matching genes.

1. 6-Methylthiopurine 5'-Monophosphate Ribonucleotide:Diphosphate Phospho-D-Ribosyltransferase, EC 2.4.2.8
   PRPP + 6-Methylmercaptopurine ⇌ 6-Methylthioinosine-5'-monophosphate + PPi + H+  (cytosol)
   Genes: gva:HMPREF0424_1133

2. 6-Thioinosine 5'-Monophosphate:Diphosphate Phospho-D-Ribosyltransferase, EC 2.4.2.8
   Mercaptopurine + PRPP ⇌ 6-Thioinosine 5'-monophosphate + PPi + H+  (cytosol)
   Genes: gva:HMPREF0424_1133

3. 6-thioinosine 5'-monophosphate:NAD+ oxidoreductase, EC 1.1.1.205
   H2O + NAD + 6-Thioinosine 5'-monophosphate ⇌ 6-Thioxanthine 5'-monophosphate + NADH + H+  (cytosol)
   Genes: gva:HMPREF0424_0814 or gvg:HMPREF0421_20943

4. 6-Thioxanthine 5'-Monophosphate:L-Glutamine Amido-Ligase (Amp-Forming), EC 6.3.5.2
   6-Thioxanthine 5'-monophosphate + H2O + ATP + L-Glutamine ⇌ 6-Thioguanosine monophosphate + PPi + AMP + L-Glutamate + 3 H+  (cytosol)
   Genes: gva:HMPREF0424_0626

5. 6-Thioguanosine Monophosphate:Diphosphate Phospho-D-Ribosyltransferase, EC 2.4.2.8
   Thioguanine + PRPP ⇌ PPi + H+ + 6-Thioguanosine monophosphate  (cytosol)
   Genes: gva:HMPREF0424_1133

6. 5-fluorouridine:phosphate alpha-D-ribosyltransferase, EC 2.4.2.3
   Ribose 1-phosphate + 5-FU → 5-Fluorouridine + Phosphate  (cytosol)
   Genes: atm:ANT_25940

Subsystem: Drug metabolism - other enzymes